SRR9220367.asm1 (Gibbons-Lab/2021_microbiome_course_data): Inositol phosphate metabolism
Organism: an organism or community that the file does not name
3 reactions and 2 genes.
The model file names no subsystems; reactions are grouped by the subsystem or pathway that their identifiers have in BiGG, VMH, KEGG or MetaCyc, so a group may be only a fragment of its pathway.

1. Myo Inositol 1 phosphate synthase (MI1PS), EC 5.5.1.4
   D-Glucose 6-phosphate -> 1D-myo-Inositol 1-phosphate  (cytosol)
   Genes: k141_15_142
   MetaNetX MNXR101571

2. 1D-myo-inositol-3-phosphate lyase (isomerizing) (MI3PS), EC 5.5.1.4
   D-Glucose 6-phosphate <-> 1D-myo-Inositol 3-phosphate  (cytosol)
   Genes: k141_15_142
   Rhea 10716, 10717; KEGG R07324; MetaNetX MNXR101575

3. 1D-myo-Inositol 3-phosphate phosphohydrolase (MI3PP), EC 3.1.3.25
   H2O + 1D-myo-Inositol 3-phosphate -> Myo-Inositol + Phosphate  (cytosol)
   Genes: k141_9_93
   Rhea 30739, 30740; KEGG R01187; MetaNetX MNXR101574

Genes: k141_15_142, k141_9_93